AGORA2 Shigella flexneri 2850 71: Arginine and proline metabolism
Organism: Shigella flexneri 2850 71
29 reactions and 24 genes.

1. 5-deoxyadenosine nuclosidase
   5-Deoxyadenosine + H2O -> 5-deoxyribose + Adenine  (cytosol)

2. acetylornithine transaminase, EC 2.6.1.11
   N(2)-acetyl-L-ornithine + 2-Oxoglutarate <-> 2-acetamido-5-oxopentanoate + L-glutamate  (cytosol)
   Genes: 766158.3.4042_7.peg
   MetaNetX MNXR30610

3. glutamate 5-kinase, EC 2.7.2.11
   ATP + L-glutamate -> ADP + L-Glutamate 5-phosphate  (cytosol)
   Genes: 766158.3.332.peg
   MetaNetX MNXR32778

4. Glutamate-5-semialdehyde dehydrogenase, reversible, EC 1.2.1.41
   L-Glutamate 5-phosphate + H+ + NADPH <-> L-Glutamate 5-semialdehyde + NADP+ + phosphate  (cytosol)
   Genes: BE84_RS01700
   MetaNetX MNXR2454

5. ornithine transacetylase, EC 2.3.1.35
   N(2)-acetyl-L-ornithine + L-glutamate <-> N-acetyl-L-glutamate(2-) + Ornithine  (cytosol)
   Genes: 766158.3.4043_17.peg
   MetaNetX MNXR32051

6. acetylglutamate kinase, EC 2.7.2.8
   N-acetyl-L-glutamate(2-) + ATP -> N-acetyl-L-gamma-glutamyl phosphate(3-) + ADP  (cytosol)
   Genes: BE84_RS20540
   MetaNetX MNXR382

7. Adenosylmethionine Decarboxylase, EC 4.1.1.50
   S-Adenosyl-L-methionine + H+ -> S-Adenosylmethioninamine + CO2  (cytosol)
   Genes: BE84_RS01005
   Rhea 15984; KEGG R00178; MetaNetX MNXR95455

8. allophanate hydrolase, EC 3.5.1.54
   Allophanate + H2O + 3 H+ -> 2 CO2 + 2 Ammonium  (cytosol)
   Genes: BE84_RS02905 and BE84_RS02910
   MetaNetX MNXR81667

9. amidase, EC 3.5.1.4
   4-Guanidinobutanamide + H2O -> 4-Guanidinobutanoate + Ammonium  (cytosol)
   Genes: BE84_RS01590
   MetaNetX MNXR81677

10. amidase, EC 3.5.1.4
   H2O + 2-Phenylacetamide -> Ammonium + phenylacetate  (cytosol)
   Genes: BE84_RS01590
   MetaNetX MNXR81678

11. amidase, EC 3.5.1.4
   Acetamide + H2O -> Acetate + Ammonium  (cytosol)
   Genes: BE84_RS01590
   MetaNetX MNXR81680

12. amidase, EC 3.5.1.4
   Acrylamide + H2O -> acrylate + Ammonium  (cytosol)
   Genes: BE84_RS01590
   MetaNetX MNXR81681

13. arginine decarboxylase, EC 4.1.1.19
   L-arginine + H+ -> agmatinium(2+) + CO2  (cytosol)
   Genes: BE84_RS19945 or BE84_RS17315
   MetaNetX MNXR778

14. agmatinase, EC 3.5.3.11
   agmatinium(2+) + H2O -> Putrescine + Urea  (cytosol)
   Genes: BE84_RS17300
   MetaNetX MNXR558

15. Putrescine Transaminase, EC 2.6.1.29
   2-Oxoglutarate + Putrescine -> 4-Aminobutanal + L-glutamate  (cytosol)
   Genes: BE84_RS18080
   MetaNetX MNXR32288

16. Arginine succinyltransferase, EC 2.3.1.109
   L-arginine + Succinyl-CoA -> CoA + H+ + N2-Succinyl-L-arginine  (cytosol)
   Genes: BE84_RS08830
   MetaNetX MNXR879

17. Succinylarginine dihydrolase, EC 2.6.1.69
   2 H2O + 2 H+ + N2-Succinyl-L-arginine -> CO2 + 2 Ammonium + N2-Succinyl-L-ornithine  (cytosol)
   Genes: BE84_RS08840
   MetaNetX MNXR84149

18. Carbamate kinase
   ATP + CO2 + Ammonium -> ADP + Carbamoyl phosphate + 2 H+  (cytosol)
   Genes: BE84_RS03635

19. L-Erythro-4-Hydroxyglutamate:2-Oxoglutarate Aminotransferase, EC 2.6.1.1
   2-Oxoglutarate + erythro-4-hydroxy-L-glutamate(1-) -> 4-hydroxy-2-oxoglutarate(2-) + L-glutamate  (cytosol)
   Genes: BE84_RS05375
   MetaNetX MNXR33771

20. 2-dehydro-3-deoxy-phosphogluconate aldolase, EC 4.1.2.14
   4-hydroxy-2-oxoglutarate(2-) <-> glyoxylate + Pyruvate  (cytosol)
   Genes: BE84_RS10780 and BE84_RS10780
   MetaNetX MNXR1487

21. gamma-glutamyl-gamma aminobutyric acid dehydrogenase, EC 1.2.1.-
   gamma-glutamyl-gamma-butyraldehyde + H2O + NADP+ <-> gamma-glutamyl-gamma aminobutyric acid + 2 H+ + NADPH  (cytosol)
   Genes: BE84_RS07660
   MetaNetX MNXR2598

22. Gamma-glutamyl-gamma aminobutyric acid dehydrogenase, NAD, EC 1.2.1.-
   gamma-glutamyl-gamma-butyraldehyde + H2O + NAD+ <-> gamma-glutamyl-gamma aminobutyric acid + 2 H+ + NADH  (cytosol)
   Genes: BE84_RS07660
   MetaNetX MNXR85589

23. methylthioadenosine nucleosidase, EC 3.2.2.16
   5-Methylthioadenosine + H2O -> 5-Methylthio-D-ribose + Adenine  (cytosol)
   Genes: BE84_RS01195 and BE84_RS01195
   MetaNetX MNXR3638

24. L-ProlineNADP+ 5-oxidoreductase, EC 1.5.1.2
   NADP+ + L-proline <-> 1-Pyrroline-5-carboxylate + 2 H+ + NADPH  (cytosol)
   Genes: BE84_RS02125
   MetaNetX MNXR7299

25. L-ProlineNAD+ 5-Oxidoreductase, EC 1.5.1.2, 1.5.99.8
   NAD+ + L-proline -> 1-Pyrroline-5-carboxylate + 2 H+ + NADH  (cytosol)
   Genes: BE84_RS02125
   Rhea 14108; KEGG R01248; MetaNetX MNXR102303

26. Succinylglutamic semialdehyde dehydrogenase, EC 1.2.1.71
   H2O + NAD+ + N2-Succinyl-L-glutamate 5-semialdehyde -> 2 H+ + NADH + N2-Succinyl-L-glutamate  (cytosol)
   Genes: BE84_RS08835
   MetaNetX MNXR4831

27. Succinylglutamate desuccinylase, EC 3.5.1.96
   H2O + N2-Succinyl-L-glutamate -> L-glutamate + Succinate  (cytosol)
   Genes: BE84_RS08845
   MetaNetX MNXR32394

28. Glutathionylspermidine amidase, EC 3.5.1.78
   Glutathionylspermidine + H2O -> Reduced glutathione + Spermidine  (cytosol)
   Genes: BE84_RS17615
   MetaNetX MNXR2822

29. Glutathionylspermidine synthetase, EC 6.3.1.8
   ATP + Reduced glutathione + Spermidine -> ADP + Glutathionylspermidine + H+ + phosphate  (cytosol)
   Genes: BE84_RS17615
   MetaNetX MNXR2823

Genes: BE84_RS20540, 766158.3.4042_7.peg, BE84_RS01005, BE84_RS17300, BE84_RS02905, BE84_RS02910, BE84_RS01590, BE84_RS19945, BE84_RS17315, BE84_RS08830, BE84_RS03635, BE84_RS10780, BE84_RS05375, BE84_RS01700, BE84_RS07660, 766158.3.332.peg, BE84_RS17615, BE84_RS01195, 766158.3.4043_17.peg, BE84_RS02125, BE84_RS18080, BE84_RS08840, BE84_RS08845, BE84_RS08835